AGORA2 Staphylococcus aureus M1405: Nucleotide interconversion
Organism: Staphylococcus aureus M1405
67 reactions and 30 genes.

1. 2,3-Cyclic UMP 3-nucleotidohydrolase (23PDE2), EC 3.1.4.16
   2,3-cyclic UMP(1-) + Water -> 3-UMP(2-) + proton  (cytosol)
   Genes: WWQ_RS04535 or WWQ_RS08670
   MetaNetX MNXR34

2. 2,3-Cyclic CMP 3-nucleotidohydrolase (23PDE4), EC 3.1.4.16
   2,3-Cyclic CMP + Water -> 3-cmp + proton  (cytosol)
   Genes: WWQ_RS08670 or WWQ_RS04535
   MetaNetX MNXR35

3. 2,3-Cyclic AMP 3-nucleotidohydrolase (23PDE7), EC 3.1.4.16
   2,3-Cyclic AMP + Water -> 3-AMP(2-) + proton  (cytosol)
   Genes: WWQ_RS08670 or WWQ_RS04535
   MetaNetX MNXR36

4. 2,3-Cyclic GMP 3-nucleotidohydrolase (23PDE9), EC 3.1.4.16
   2,3-Cyclic GMP + Water -> 3-GMP + proton  (cytosol)
   Genes: WWQ_RS08670 or WWQ_RS04535
   MetaNetX MNXR37

5. Adenylate Kinase (ADK1), EC 2.7.4.3
   AMP + ATP <-> 2 ADP  (cytosol)
   Genes: 1169276.3.2132_17.peg
   Rhea 12976; KEGG R00127; MetaNetX MNXR95450

6. adenylate kinase (Inorganic triphosphate) (ADK2), EC 2.7.4.3
   AMP + triphosphate(5-) <-> ADP + Diphosphate  (cytosol)
   Genes: WWQ_RS14915
   MetaNetX MNXR480

7. Adentylate Kinase (GTP) (ADK3), EC 2.7.4.10, 2.7.4.4
   AMP + GTP <-> ADP + GDP  (cytosol)
   Genes: 1169276.3.2132_17.peg
   MetaNetX MNXR95452

8. Adenylate Cyclase (ADNCYC), EC 4.6.1.1
   ATP -> 3,5-cyclic AMP(1-) + Diphosphate  (cytosol)
   Genes: WWQ_RS08570 or WWQ_RS08570
   Rhea 15392; KEGG R00089; MetaNetX MNXR95444

9. ADPribose Diphosphatase (ADPRDP), EC 3.6.1.13
   ADPribose + Water -> AMP + 2 proton + alpha-D-Ribose 5-phosphate  (cytosol)
   Genes: WWQ_RS11010
   MetaNetX MNXR95480

10. 3, 5-Bisphosphate Nucleotidase (BPNT), EC 3.1.3.7, 3.1.3.97
   Water + adenosine 3,5-bismonophosphate(4-) -> AMP + hydrogenphosphate  (cytosol)
   Rhea 10043; KEGG R00188; MetaNetX MNXR96321

11. ATPcytidine 5-Phosphotransferase (CYTDK1), EC 2.7.1.213, 2.7.1.48
   ATP + Cytidine -> ADP + CMP + proton  (cytosol)
   Genes: WWQ_RS11560
   Rhea 24677; KEGG R00513; MetaNetX MNXR97041

12. cytidine kinase (GTP) (CYTDK2), EC 2.7.1.213, 2.7.1.48
   Cytidine + GTP -> CMP + GDP + proton  (cytosol)
   Genes: WWQ_RS11560
   Rhea 28165; KEGG R00517; MetaNetX MNXR97042

13. Cytidylate Kinase (CMP) (CYTK1), EC 2.7.4.14, 2.7.4.25
   ATP + CMP <-> ADP + CDP  (cytosol)
   Genes: WWQ_RS10900
   Rhea 11603; KEGG R00512; MetaNetX MNXR97047

14. adenylate kinase (CTP) (ADK5)
   AMP + CTP <-> ADP + CDP  (cytosol)
   Genes: 1169276.3.2132_17.peg

15. Nucleoside-Diphosphate Kinase (ATP:CDP) (NDPK3), EC 2.7.4.6
   ATP + CDP <-> ADP + CTP  (cytosol)
   Genes: WWQ_RS10860
   Rhea 25240; KEGG R00570; MetaNetX MNXR101936

16. ribonucleoside-triphosphate reductase (CTP) (RNTR3), EC 1.17.4.2
   CTP + Reduced thioredoxin -> dCTP + Water + Oxidized thioredoxin  (cytosol)
   Genes: WWQ_RS16820
   KEGG R02022; MetaNetX MNXR104076

17. adenylate kinase (dCTP) (ADK8)
   AMP + dCTP <-> ADP + dCDP  (cytosol)
   Genes: 1169276.3.2132_17.peg

18. Cytidylate Kinase (dCMP) (CYTK2), EC 2.7.4.13, 2.7.4.14, 2.7.4.25
   ATP + dCMP <-> ADP + dCDP  (cytosol)
   Genes: WWQ_RS10900
   Rhea 25097; KEGG R01665; MetaNetX MNXR97053

19. Nucleoside-Diphosphate Kinase (ATP:dCDP) (NDPK7), EC 2.7.4.6
   ATP + dCDP <-> ADP + dCTP  (cytosol)
   Genes: WWQ_RS10860
   Rhea 27681; KEGG R02326; MetaNetX MNXR101939

20. Ribonucleoside-Diphosphate Reductase (CDP) (RNDR3), EC 1.17.4.1
   CDP + Reduced thioredoxin -> dCDP + Water + Oxidized thioredoxin  (cytosol)
   Genes: WWQ_RS07450 and WWQ_RS07445 and WWQ_RS07455
   KEGG R02024; MetaNetX MNXR104064

21. Deoxyuridine Kinase (ATP:Deoxyuridine) (DURIK1), EC 2.7.1.145, 2.7.1.21
   ATP + Deoxyuridine -> ADP + dUMP + proton  (cytosol)
   Genes: WWQ_RS14385
   Rhea 28209; KEGG R02099; MetaNetX MNXR97817

22. Thymidylate Synthase (TMDS), EC 2.1.1.45
   dUMP + 5,10-Methylenetetrahydrofolate -> 7,8-Dihydrofolate + dTMP  (cytosol)
   Genes: 1169276.3.1301_20.peg
   KEGG R02101; MetaNetX MNXR104889

23. DTMP Kinase (DTMPK), EC 2.7.4.12, 2.7.4.13, 2.7.4.9
   ATP + dTMP -> ADP + dTDP  (cytosol)
   Genes: WWQ_RS06035
   Rhea 13520; KEGG R02094; MetaNetX MNXR97804

24. adenylate kinase (dTTP) (ADK10)
   AMP + dTTP <-> ADP + dTDP  (cytosol)
   Genes: 1169276.3.2132_17.peg

25. Nucleoside-Diphosphate Kinase (ATP:dTDP) (NDPK4), EC 2.7.4.6
   ATP + dTDP <-> ADP + dTTP  (cytosol)
   Genes: WWQ_RS10860
   Rhea 27685; KEGG R02093; MetaNetX MNXR101937

26. Deoxyuridine Phosphorylase (DURIPP), EC 2.4.2.1, 2.4.2.2, 2.4.2.3, 2.4.2.4
   Deoxyuridine + hydrogenphosphate <-> 2-Deoxy-D-ribose 1-phosphate + uracil  (cytosol)
   Genes: (WWQ_RS14480 or WWQ_RS04490) or WWQ_RS14470
   Rhea 22827; KEGG R02484; MetaNetX MNXR97818

27. Inosine hydrolase (INSH), EC 3.2.2.8
   Water + Inosine -> Hypoxanthine + D-ribose  (cytosol)
   Genes: WWQ_RS05010
   MetaNetX MNXR69281

28. Nucleoside-Diphosphate Kinase (ATP:GDP) (NDPK1), EC 2.7.4.6
   ATP + GDP <-> ADP + GTP  (cytosol)
   Genes: WWQ_RS10860
   Rhea 27689; KEGG R00330; MetaNetX MNXR96119

29. Nucleoside-Diphosphate Kinase (ATP:UDP) (NDPK2), EC 2.7.4.6
   ATP + UDP <-> ADP + UTP  (cytosol)
   Genes: 1169276.3.1342_16.peg
   Rhea 25101; KEGG R00156; MetaNetX MNXR101935

30. CTP Synthase (NH3) (CTPS1), EC 6.3.4.2
   ATP + Ammonium + UTP -> ADP + CTP + 2 proton + hydrogenphosphate  (cytosol)
   Genes: WWQ_RS14425
   Rhea 16600; KEGG R00571; MetaNetX MNXR96944

31. UTPcytidine 5-phosphotransferase (CYTDK4), EC 2.7.1.48
   Cytidine + UTP -> CMP + proton + UDP  (cytosol)
   Genes: WWQ_RS11560
   MetaNetX MNXR73672

32. ribonucleoside-triphosphate reductase (UTP) (RNTR4), EC 1.17.4.2
   Reduced thioredoxin + UTP -> dUTP + Water + Oxidized thioredoxin  (cytosol)
   Genes: WWQ_RS16820
   KEGG R02023; MetaNetX MNXR104079

33. adenylate kinase (dUTP) (ADK11)
   AMP + dUTP <-> ADP + dUDP  (cytosol)
   Genes: 1169276.3.2132_17.peg

34. Nucleoside-Diphosphate Kinase (ATP:dUDP) (NDPK6), EC 2.7.4.6
   ATP + dUDP <-> ADP + dUTP  (cytosol)
   Genes: WWQ_RS10860
   Rhea 28585; KEGG R02331; MetaNetX MNXR101938

35. Uridine triphosphate:AMP phosphotransferase (UTPATPT), EC 2.7.4.10
   AMP + UTP <-> ADP + UDP  (cytosol)
   Genes: 1169276.3.2132_17.peg
   MetaNetX MNXR73615

36. 5-Nucleotidase (AMP) (NTD7), EC 3.1.3.5
   AMP + Water -> Adenosine + hydrogenphosphate  (cytosol)
   Genes: WWQ_RS17420
   Rhea 29378; KEGG R00183; MetaNetX MNXR102037

37. Purine-Nucleoside Phosphorylase (Adenosine) (PUNP1), EC 2.4.2.1
   Adenosine + hydrogenphosphate <-> Adenine + alpha-D-Ribose 1-phosphate  (cytosol)
   Genes: WWQ_RS04490 or WWQ_RS14480
   Rhea 27645; KEGG R01561; MetaNetX MNXR103343

38. Purine-Nucleoside Phosphorylase (Xanthosine) (PUNP7), EC 2.4.2.-, 2.4.2.1
   hydrogenphosphate + xanthosine <-> alpha-D-Ribose 1-phosphate + Xanthine  (cytosol)
   Genes: WWQ_RS14480 or WWQ_RS04490
   Rhea 27641; KEGG R02297; MetaNetX MNXR103349

39. Ribonucleoside-Diphosphate Reductase (ADP) (RNDR1), EC 1.17.4.1
   ADP + Reduced thioredoxin -> dADP + Water + Oxidized thioredoxin  (cytosol)
   Genes: WWQ_RS07445 and WWQ_RS07455 and WWQ_RS07450
   KEGG R02017; MetaNetX MNXR104060

40. adenylate kinase (dATP) (ADK7)
   AMP + dATP <-> ADP + dADP  (cytosol)
   Genes: 1169276.3.2132_17.peg

41. guanylate kinase (GMPdATP) (GK2), EC 2.7.4.8
   dATP + GMP <-> dADP + GDP  (cytosol)
   Genes: WWQ_RS09585
   MetaNetX MNXR69139

42. Nucleoside-Diphosphate Kinase (ATP:dADP) (NDPK8), EC 2.7.4.6
   ATP + dADP <-> ADP + dATP  (cytosol)
   Genes: WWQ_RS10860
   Rhea 27677; KEGG R01137; MetaNetX MNXR101940

43. ATP:AMP Phosphotransferase Ec:2.7.4.11 (r0345)
   ATP + dAMP(2-) <-> ADP + dADP  (cytosol)
   Genes: WWQ_RS14915
   MetaNetX MNXR68634

44. Ribonucleoside-Diphosphate Reductase (GDP) (RNDR2), EC 1.17.4.1
   GDP + Reduced thioredoxin -> dGDP + Water + Oxidized thioredoxin  (cytosol)
   Genes: WWQ_RS07450 and WWQ_RS07445 and WWQ_RS07455
   KEGG R02019; MetaNetX MNXR104062

45. adenylate kinase (dGTP) (ADK9)
   AMP + dGTP <-> ADP + dGDP  (cytosol)
   Genes: 1169276.3.2132_17.peg

46. Deoxyguanylate Kinase (dGMP:ATP) (DGK1), EC 2.7.4.12, 2.7.4.13, 2.7.4.8
   ATP + dGMP <-> ADP + dGDP  (cytosol)
   Genes: WWQ_RS09585
   Rhea 12700; KEGG R02090; MetaNetX MNXR97320

47. Nucleoside-Diphosphate Kinase (ATP:dGDP) (NDPK5), EC 2.7.4.6
   ATP + dGDP <-> ADP + dGTP  (cytosol)
   Genes: WWQ_RS10860
   Rhea 27693; KEGG R01857; MetaNetX MNXR96118

48. Ribonucleoside-Diphosphate Reductase (UDP) (RNDR4), EC 1.17.4.1
   Reduced thioredoxin + UDP -> dUDP + Water + Oxidized thioredoxin  (cytosol)
   Genes: WWQ_RS07450 and WWQ_RS07445 and WWQ_RS07455
   KEGG R02018; MetaNetX MNXR104066

49. ribonucleoside-triphosphate reductase (ATP) (RNTR1), EC 1.17.4.2
   ATP + Reduced thioredoxin -> dATP + Water + Oxidized thioredoxin  (cytosol)
   Genes: WWQ_RS16820
   KEGG R02014; MetaNetX MNXR104070

50. ribonucleoside-triphosphate reductase (GTP) (RNTR2), EC 1.17.4.2
   GTP + Reduced thioredoxin -> dGTP + Water + Oxidized thioredoxin  (cytosol)
   Genes: WWQ_RS16820
   KEGG R02020; MetaNetX MNXR104073

51. Thymidine Kinase (ATP:Thymidine) (TMDK1), EC 2.7.1.145, 2.7.1.21
   ATP + Thymidine -> ADP + dTMP + proton  (cytosol)
   Genes: WWQ_RS14385
   KEGG R01567; MetaNetX MNXR104885

52. uridylate kinase (UMP) (URIDK1), EC 2.7.4.22
   ATP + UMP -> ADP + UDP  (cytosol)

53. Adenylosuccinate Synthase (ADSS), EC 6.3.4.4
   L-aspartate + GTP + IMP -> N6-(1,2-Dicarboxyethyl)-AMP + GDP + 2 proton + hydrogenphosphate  (cytosol)
   Genes: 1169276.3.2627.peg
   Rhea 15756; KEGG R01135; MetaNetX MNXR95495

54. ITPcytidine 5-phosphotransferase (CYTDK3), EC 2.7.4.14
   Cytidine + ITP(3-) -> CMP + proton + IDP(3-)  (cytosol)
   Genes: WWQ_RS10900
   MetaNetX MNXR73711

55. Nucleoside-Diphosphate Kinase (ATP:IDP) (NDPK9), EC 2.7.4.6
   ATP + IDP(3-) <-> ADP + ITP(3-)  (cytosol)
   Genes: WWQ_RS10860
   Rhea 30350; KEGG R00722; MetaNetX MNXR101941

56. Deoxyadenosine Kinase (DADNK), EC 2.7.1.145, 2.7.1.74, 2.7.1.76
   ATP + 2-deoxyadenosine -> ADP + dAMP(2-) + proton  (cytosol)
   Genes: (WWQ_RS06585 or WWQ_RS06590) and (WWQ_RS06590 or WWQ_RS06585)
   Rhea 23455; KEGG R02089; MetaNetX MNXR97079

57. 5-Nucleotidase (dAMP) (NTD6), EC 3.1.3.5, 3.1.3.89
   dAMP(2-) + Water -> 2-deoxyadenosine + hydrogenphosphate  (cytosol)
   Genes: WWQ_RS17420
   Rhea 29374; KEGG R02088; MetaNetX MNXR102036

58. Guanylate Kinase (GMP:ATP) (GK1), EC 2.7.4.8
   ATP + GMP <-> ADP + GDP  (cytosol)
   Genes: WWQ_RS09585
   Rhea 20783; KEGG R00332; MetaNetX MNXR100144

59. GMP Reductase (GMPR), EC 1.7.1.7
   GMP + 2 proton + Nicotinamide adenine dinucleotide phosphate - reduced -> IMP + Nicotinamide adenine dinucleotide phosphate + Ammonium  (cytosol)
   Genes: 1169276.3.1213.peg
   Rhea 17188; KEGG R01134; MetaNetX MNXR100382

60. IMP Dehydrogenase (IMPD), EC 1.1.1.205
   Water + IMP + Nicotinamide adenine dinucleotide -> proton + Nicotinamide adenine dinucleotide - reduced + Xanthosine 5-phosphate  (cytosol)
   Genes: 1169276.3.335_21.peg
   Rhea 11711; KEGG R01130; MetaNetX MNXR100830

61. GMP Synthase (GMPS2), EC 6.3.5.2
   ATP + L-glutamine + Water + Xanthosine 5-phosphate -> AMP + L-glutamate + GMP + 2 proton + Diphosphate  (cytosol)
   Genes: 1169276.3.334_17.peg
   Rhea 11683; KEGG R01231; MetaNetX MNXR100384

62. 5-Nucleotidase (GMP) (NTD9), EC 3.1.3.5
   GMP + Water -> Guanosine + hydrogenphosphate  (cytosol)
   Genes: WWQ_RS17420
   Rhea 27717; KEGG R01227; MetaNetX MNXR100381

63. Guanosine ribohydrolase (GNNUC), EC 3.2.2.1
   Guanosine + Water -> Guanine + D-ribose  (cytosol)
   Genes: WWQ_RS05010
   MetaNetX MNXR69180

64. 5-Nucleotidase (XMP) (NTD10), EC 3.1.3.5
   Water + Xanthosine 5-phosphate -> hydrogenphosphate + xanthosine  (cytosol)
   Genes: WWQ_RS17420
   Rhea 28533; KEGG R02719; MetaNetX MNXR102029

65. Xanthosine hydrolase (XTSNH), EC 3.2.2.8
   Water + xanthosine -> D-ribose + Xanthine  (cytosol)
   Genes: WWQ_RS05010
   MetaNetX MNXR70077

66. 5-Nucleotidase (dGMP) (NTD8), EC 3.1.3.5, 3.1.3.89
   dGMP + Water -> Deoxyguanosine + hydrogenphosphate  (cytosol)
   Genes: WWQ_RS17420
   Rhea 29382; KEGG R01968; MetaNetX MNXR102038

67. ATP:Deoxyguanosine 5-Phosphotransferase (r0456), EC 2.7.1.113
   ATP + Deoxyguanosine -> ADP + dGMP + proton  (cytosol)
   Genes: (WWQ_RS06590 or WWQ_RS06585) and (WWQ_RS06590 or WWQ_RS06585)
   MetaNetX MNXR1527